Cysteine and methionine metabolism in Ligilactobacillus agilis
Subsystem of Lactobacillus agilis strain UMNLA8 (Tjmoutinho/Lactobacillus), a genome-scale metabolic model of Ligilactobacillus agilis. It holds 11 reactions and 10 genes.
The model file names no subsystems; reactions are grouped by the subsystem or pathway that their identifiers have in BiGG, VMH, KEGG or MetaCyc, so a group may be only a fragment of its pathway.

1. Methylthioadenosine methylthioribohydrolase (rxn01021_c), EC 3.2.2.16, 3.2.2.9
   H2O + 5-Methylthioadenosine <=> Adenine + 5-Methylthio-D-ribose  (cytosol)
   Genes: 1601_._8_._peg_._1301 and 1601_._8_._peg_._1301

2. S-Adenosyl-L-homocysteine homocysteinylribohydrolase (rxn00143_c), EC 3.2.2.9
   H2O + S-Adenosyl-homocysteine <=> Adenine + S-Ribosylhomocysteine  (cytosol)
   Genes: 1601_._8_._peg_._1301 and 1601_._8_._peg_._1301

3. O3-acetyl-L-serine:hydrogen-sulfide 2-amino-2-carboxyethyltransferase (rxn00649_c), EC 2.5.1.47, 2.5.1.65
   H2S + O-Acetyl-L-serine => Acetate + L-Cysteine  (cytosol)
   Genes: 1601_._8_._peg_._2141

4. Acetyl-CoA:L-homoserine O-acetyltransferase (rxn01303_c), EC 2.3.1.31
   Acetyl-CoA + L-Homoserine => CoA + O-Acetyl-L-homoserine  (cytosol)
   Genes: 1601_._8_._peg_._183

5. O-acetyl-L-homoserine acetate-lyase (L-homocysteine forming) (rxn06078_c)
   H2S2O3 + O-Acetyl-L-homoserine + trdrd => Acetate + H+ + Sulfite + Homocysteine + trdox  (cytosol)
   Genes: 1601_._8_._peg_._865

6. S-Adenosyl-L-methionine:L-homocysteine S-methyltransferase (rxn00452_c), EC 2.1.1.10
   S-Adenosyl-L-methionine + Homocysteine => S-Adenosyl-homocysteine + L-Methionine + H+  (cytosol)
   Genes: 1601_._8_._peg_._508

7. ATP:L-methionine S-adenosyltransferase (rxn00126_c), EC 2.5.1.6
   H2O + ATP + L-Methionine => Phosphate + PPi + S-Adenosyl-L-methionine + H+  (cytosol)
   Genes: 1601_._8_._peg_._646

8. O-acetyl-L-homoserine:hydrogen sulfide S-(3-amino-3-carboxypropyl)transferase (rxn00952_c), EC 2.5.1.49, 4.2.99.10
   H2S + O-Acetyl-L-homoserine => Acetate + Homocysteine  (cytosol)
   Genes: 1601_._8_._peg_._865

9. 3-Mercaptolactate:NAD+ oxidoreductase (rxn02228_c), EC 1.1.1.27
   NAD + 3-Mercaptolactate <=> NADH + H+ + Mercaptopyruvate  (cytosol)
   Genes: 1601_._8_._peg_._1070 or 1601_._8_._peg_._1870

10. Succinyl-CoA:L-homoserine O-succinyltransferase (rxn01304_c), EC 2.3.1.46
   Succinyl-CoA + L-Homoserine => CoA + O-Succinyl-L-homoserine  (cytosol)
   Genes: 1601_._8_._peg_._2140 or 1601_._8_._peg_._866

11. O4-succinyl-L-homoserine:hydrogen sulfide S-(3-amino-3-carboxypropyl)transferase (rxn05957_c), EC 2.5.1.-, 2.5.1.48
   H2S + O-Succinyl-L-homoserine => Succinate + Homocysteine  (cytosol)
   Genes: 1601_._8_._peg_._865

Genes: 1601_._8_._peg_._1301, 1601_._8_._peg_._508, 1601_._8_._peg_._2141, 1601_._8_._peg_._865, 1601_._8_._peg_._646, 1601_._8_._peg_._183, 1601_._8_._peg_._1070, 1601_._8_._peg_._1870, 1601_._8_._peg_._2140, 1601_._8_._peg_._866